A KEGG organism pathway
Organism: Shewanella baltica OS185 (Prokaryotes > Bacteria > other Gammaproteobacteria > Shewanella)
Genes are placed on KEGG's reference pathway by orthology. The organism may not use every step.

[Reaction sequence 1]
1) ADP => dADP. dADP + Thioredoxin disulfide + H2O <=> Thioredoxin + ADP (R02017, EC 1.17.4.1). Catalysed by ribonucleoside-diphosphate reductase alpha chain: Shew185_2290; ribonucleoside-diphosphate reductase beta chain: Shew185_2291.
2) dADP <=> dATP. ATP + dADP <=> ADP + dATP (R01137, EC 2.7.4.6). Catalysed by nucleoside-diphosphate kinase: Shew185_2377.
3) New starting compound: GDP => dGDP. dGDP + Thioredoxin disulfide + H2O <=> GDP + Thioredoxin (R02019, EC 1.17.4.1). Catalysed by ribonucleoside-diphosphate reductase alpha chain: Shew185_2290; ribonucleoside-diphosphate reductase beta chain: Shew185_2291.
4) dGDP <=> dGTP. ATP + dGDP <=> ADP + dGTP (R01857, EC 2.7.4.6). Catalysed by nucleoside-diphosphate kinase: Shew185_2377.
5) New starting compound: CDP => dCDP. dCDP + Thioredoxin disulfide + H2O <=> Thioredoxin + CDP (R02024, EC 1.17.4.1). Catalysed by ribonucleoside-diphosphate reductase alpha chain: Shew185_2290; ribonucleoside-diphosphate reductase beta chain: Shew185_2291.
6) dCDP <=> dCTP. ATP + dCDP <=> ADP + dCTP (R02326, EC 2.7.4.6). Catalysed by nucleoside-diphosphate kinase: Shew185_2377.
7) New starting compound: UDP <=> dUDP. dUDP + Thioredoxin disulfide + H2O <=> Thioredoxin + UDP (R02018, EC 1.17.4.1). Catalysed by ribonucleoside-diphosphate reductase alpha chain: Shew185_2290; ribonucleoside-diphosphate reductase beta chain: Shew185_2291.
8) dUDP <=> dUTP. ATP + dUDP <=> ADP + dUTP (R02331, EC 2.7.4.6). Catalysed by nucleoside-diphosphate kinase: Shew185_2377.

[Reaction sequence 2]
1) UDP <=> dUDP. Reaction R02018 (Shew185_2290, Shew185_2291), as in step 7 of reaction sequence 1.
2) dUDP <=> dUTP. Reaction R02331 (Shew185_2377), as in step 8 of reaction sequence 1.
3) dUTP => dUMP. dUTP + H2O <=> dUMP + Diphosphate (R02100, EC 3.6.1.23). Catalysed by dUTP diphosphatase: Shew185_0374.
4) dUMP => dTMP. dUMP + 5,10-Methylenetetrahydrofolate <=> Dihydrofolate + dTMP (R02101, EC 2.1.1.45). Catalysed by thymidylate synthase: Shew185_1232.
5) dTMP => dTDP. ATP + dTMP <=> ADP + dTDP (R02094, EC 2.7.4.9). Catalysed by dTMP kinase: Shew185_2452.
6) dTDP <=> dTTP. ATP + dTDP <=> ADP + dTTP (R02093, EC 2.7.4.6). Catalysed by nucleoside-diphosphate kinase: Shew185_2377.

[Reaction sequence 3]
1) IMP => Xanthosine 5'-phosphate. IMP + NAD+ + H2O <=> Xanthosine 5'-phosphate + NADH + H+ (R01130, EC 1.1.1.205). Catalysed by IMP dehydrogenase: Shew185_2999.
2) Xanthosine 5'-phosphate => GMP. ATP + Xanthosine 5'-phosphate + Ammonia <=> AMP + Diphosphate + GMP (R01230, EC 6.3.5.2). Catalysed by GMP synthase (glutamine-hydrolysing): Shew185_2998, Shew185_3486. Alternatively: ATP + Xanthosine 5'-phosphate + L-Glutamine + H2O <=> AMP + Diphosphate + GMP + L-Glutamate (R01231, EC 6.3.5.2). Catalysed by GMP synthase (glutamine-hydrolysing): Shew185_2998, Shew185_3486.
3) GMP <=> GDP. ATP + GMP <=> ADP + GDP (R00332, EC 2.7.4.8). Catalysed by guanylate kinase: Shew185_0353.
4) GDP <=> GTP. ATP + GDP <=> ADP + GTP (R00330, EC 2.7.4.6). Catalysed by nucleoside-diphosphate kinase: Shew185_2377.

[Reaction sequence 4]
1) UMP <=> UDP. ATP + UMP <=> ADP + UDP (R00158, EC 2.7.4.22). Catalysed by uridylate kinase: Shew185_1447.
2) UDP <=> UTP. ATP + UDP <=> ADP + UTP (R00156, EC 2.7.4.6). Catalysed by nucleoside-diphosphate kinase: Shew185_2377.
3) UTP => CTP. ATP + UTP + Ammonia <=> ADP + Orthophosphate + CTP (R00571, EC 6.3.4.2). Catalysed by CTP synthase: Shew185_3137. Alternatively: ATP + UTP + L-Glutamine + H2O <=> ADP + Orthophosphate + CTP + L-Glutamate (R00573, EC 6.3.4.2). Catalysed by CTP synthase: Shew185_3137.
4) CTP <=> CDP. ATP + CDP <=> ADP + CTP (R00570, EC 2.7.4.6). Catalysed by nucleoside-diphosphate kinase: Shew185_2377.

[Reaction sequence 5]
1) IMP => N6-(1,2-Dicarboxyethyl)-AMP. GTP + IMP + L-Aspartate <=> GDP + Orthophosphate + N6-(1,2-Dicarboxyethyl)-AMP (R01135, EC 6.3.4.4). Catalysed by adenylosuccinate synthase: Shew185_0705, Shew185_3187.
2) N6-(1,2-Dicarboxyethyl)-AMP => AMP. N6-(1,2-Dicarboxyethyl)-AMP <=> Fumarate + AMP (R01083, EC 4.3.2.2). Catalysed by adenylosuccinate lyase: Shew185_2473.
3) AMP <=> ADP. ATP + AMP <=> 2 ADP (R00127, EC 2.7.4.3). Catalysed by adenylate kinase: Shew185_2584.
4) ADP <=> ATP. ATP + NDP <=> ADP + Nucleoside triphosphate (R00331, EC 2.7.4.6). Catalysed by nucleoside-diphosphate kinase: Shew185_2377.

[Reaction sequence 6 (genes listed for only part of it)]
1) AMP => IMP. Reaction R00181. No gene is listed for this step.
2) IMP => Inosine. IMP + H2O <=> Inosine + Orthophosphate (R01126, EC 3.1.3.5, 3.1.3.-). Catalysed by 5'-nucleotidase: Shew185_3010; 5'-nucleotidase: Shew185_1728; 5'/3'-nucleotidase: Shew185_3131; 5'-nucleotidase / UDP-sugar diphosphatase: Shew185_2625; GMP/IMP 5'-nucleotidase: Shew185_0160.
3) From the substrate of step 1: AMP => Adenosine. AMP + H2O <=> Adenosine + Orthophosphate (R00183, EC 3.1.3.5). Catalysed by 5'-nucleotidase: Shew185_3010; 5'-nucleotidase: Shew185_1728; 5'/3'-nucleotidase: Shew185_3131; 5'-nucleotidase / UDP-sugar diphosphatase: Shew185_2625.
4) Adenosine => Inosine. Adenosine + H2O <=> Inosine + Ammonia (R01560, EC 3.5.4.4). Catalysed by adenosine deaminase: Shew185_4352; purine-nucleoside/S-methyl-5'-thioadenosine phosphorylase / adenosine deaminase: Shew185_1087.
5) Inosine <=> Hypoxanthine. Inosine + Orthophosphate <=> Hypoxanthine + alpha-D-Ribose 1-phosphate (R01863, EC 2.4.2.1). Catalysed by purine-nucleoside phosphorylase: Shew185_3084; purine-nucleoside phosphorylase: Shew185_3227; purine-nucleoside/S-methyl-5'-thioadenosine phosphorylase / adenosine deaminase: Shew185_1087; purine/pyrimidine-nucleoside phosphorylase: Shew185_0265.
6) Hypoxanthine => Xanthine. Reaction R01768 or R01769. No gene is listed for this step.
7) Xanthine => Urate. Reaction R02103 or R02107. No gene is listed for this step.

[Reaction sequence 7 (genes listed for only part of it)]
1) GMP => Guanosine. GMP + H2O <=> Guanosine + Orthophosphate (R01227, EC 3.1.3.5, 3.1.3.-). Catalysed by 5'-nucleotidase: Shew185_3010; 5'-nucleotidase: Shew185_1728; 5'/3'-nucleotidase: Shew185_3131; 5'-nucleotidase / UDP-sugar diphosphatase: Shew185_2625; GMP/IMP 5'-nucleotidase: Shew185_0160.
2) Guanosine <=> Guanine. Guanosine + Orthophosphate <=> Guanine + alpha-D-Ribose 1-phosphate (R02147, EC 2.4.2.1). Catalysed by purine-nucleoside phosphorylase: Shew185_3084; purine-nucleoside phosphorylase: Shew185_3227; purine-nucleoside/S-methyl-5'-thioadenosine phosphorylase / adenosine deaminase: Shew185_1087; purine/pyrimidine-nucleoside phosphorylase: Shew185_0265.
3) Guanine => Xanthine. Reaction R01676. No gene is listed for this step.
4) Xanthine => Urate. Reaction R02103 or R02107. No gene is listed for this step.

[Further reactions]
  AMP => Adenine. AMP + H2O <=> Adenine + D-Ribose 5-phosphate (R00182, EC 3.2.2.4). Catalysed by pyrimidine/purine-5'-nucleotide nucleosidase: Shew185_1358.
  Adenine <=> AMP. AMP + Diphosphate <=> Adenine + 5-Phospho-alpha-D-ribose 1-diphosphate (R00190, EC 2.4.2.7). Catalysed by adenine phosphoribosyltransferase: Shew185_2616.
  Hypoxanthine => IMP. IMP + Diphosphate <=> Hypoxanthine + 5-Phospho-alpha-D-ribose 1-diphosphate (R01132, EC 2.4.2.8). Catalysed by hypoxanthine phosphoribosyltransferase: Shew185_3590.
  dGTP => Deoxyguanosine. dGTP + H2O <=> Deoxyguanosine + Triphosphate (R01856, EC 3.1.5.1). Catalysed by dGTPase: Shew185_2134.
  dGMP => Deoxyguanosine. dGMP + H2O <=> Deoxyguanosine + Orthophosphate (R01968, EC 3.1.3.5, 3.1.3.89). Catalysed by 5'-nucleotidase: Shew185_3010; 5'-nucleotidase: Shew185_1728; 5'/3'-nucleotidase: Shew185_3131; 5'-deoxynucleotidase: Shew185_2135; 5'-nucleotidase / UDP-sugar diphosphatase: Shew185_2625.
  Deoxyguanosine <=> Guanine. Deoxyguanosine + Orthophosphate <=> Guanine + 2-Deoxy-D-ribose 1-phosphate (R01969, EC 2.4.2.1). Catalysed by purine-nucleoside phosphorylase: Shew185_3084; purine-nucleoside phosphorylase: Shew185_3227.
  Guanine => GMP. GMP + Diphosphate <=> Guanine + 5-Phospho-alpha-D-ribose 1-diphosphate (R01229, EC 2.4.2.8). Catalysed by hypoxanthine phosphoribosyltransferase: Shew185_3590.
  dGMP <=> dGDP. ATP + dGMP <=> ADP + dGDP (R02090, EC 2.7.4.8). Catalysed by guanylate kinase: Shew185_0353.
  CMP => Cytosine. CMP + H2O <=> Cytosine + D-Ribose 5-phosphate (R00510, EC 3.2.2.10). Catalysed by pyrimidine/purine-5'-nucleotide nucleosidase: Shew185_1358.
  Cytosine => Uracil. Cytosine + H2O <=> Uracil + Ammonia (R00974, EC 3.5.4.1). Catalysed by cytosine/creatinine deaminase: Shew185_3086.
  Uracil => UMP. UMP + Diphosphate <=> Uracil + 5-Phospho-alpha-D-ribose 1-diphosphate (R00966, EC 2.4.2.9). Catalysed by uracil phosphoribosyltransferase: Shew185_1731.
  UMP => Uridine. UMP + H2O <=> Uridine + Orthophosphate (R00963, EC 3.1.3.5, 3.1.3.-). Catalysed by 5'-nucleotidase: Shew185_3010; 5'-nucleotidase: Shew185_1728; 5'/3'-nucleotidase: Shew185_3131; pyrimidine 5'-nucleotidase: Shew185_0362; 5'-nucleotidase / UDP-sugar diphosphatase: Shew185_2625.
  Uridine => UMP. ATP + Uridine <=> ADP + UMP (R00964, EC 2.7.1.48). Catalysed by uridine kinase: Shew185_2456.
  UMP => Uracil. UMP + H2O <=> Uracil + D-Ribose 5-phosphate (R12955, EC 3.2.2.10). Catalysed by pyrimidine/purine-5'-nucleotide nucleosidase: Shew185_1358.
  Uridine => UMP. GTP + Uridine <=> GDP + UMP (R00968, EC 2.7.1.48). Catalysed by uridine kinase: Shew185_2456.
  Uridine => Uracil. Uridine + H2O <=> Uracil + D-Ribose (R01080, EC 3.2.2.3, 3.2.2.8). Catalysed by pyrimidine-specific ribonucleoside hydrolase: Shew185_3647.
  Uridine <=> Uracil. Uridine + Orthophosphate <=> Uracil + alpha-D-Ribose 1-phosphate (R01876, EC 2.4.2.2, 2.4.2.3). Catalysed by uridine phosphorylase: Shew185_0467; purine/pyrimidine-nucleoside phosphorylase: Shew185_0265.
  CMP => Cytidine. CMP + H2O <=> Cytidine + Orthophosphate (R00511, EC 3.1.3.5, 3.1.3.-). Catalysed by 5'-nucleotidase: Shew185_3010; 5'-nucleotidase: Shew185_1728; 5'/3'-nucleotidase: Shew185_3131; pyrimidine 5'-nucleotidase: Shew185_0362; 5'-nucleotidase / UDP-sugar diphosphatase: Shew185_2625.
  Cytidine => CMP. ATP + Cytidine <=> ADP + CMP (R00513, EC 2.7.1.48). Catalysed by uridine kinase: Shew185_2456.
  CMP <=> CDP. ATP + CMP <=> ADP + CDP (R00512, EC 2.7.4.25). Catalysed by CMP/dCMP kinase: Shew185_2280.
  Cytidine => CMP. GTP + Cytidine <=> GDP + CMP (R00517, EC 2.7.1.48). Catalysed by uridine kinase: Shew185_2456.
  Cytidine => Uridine. Cytidine + H2O <=> Uridine + Ammonia (R01878, EC 3.5.4.5). Catalysed by cytidine deaminase: Shew185_1679.
  Cytidine => Cytosine. Cytidine + H2O <=> Cytosine + D-Ribose (R02137, EC 3.2.2.8). Catalysed by pyrimidine-specific ribonucleoside hydrolase: Shew185_3647.
  Cytidine <=> Cytosine. Cytidine + Orthophosphate <=> Cytosine + alpha-D-Ribose 1-phosphate (R02296, EC 2.4.2.2). Catalysed by purine/pyrimidine-nucleoside phosphorylase: Shew185_0265.
  dUMP => dUDP. ATP + dUMP <=> ADP + dUDP (R02098, EC 2.7.4.9). Catalysed by dTMP kinase: Shew185_2452.
  dUMP => Deoxyuridine. dUMP + H2O <=> Deoxyuridine + Orthophosphate (R02102, EC 3.1.3.5, 3.1.3.89, 3.1.3.-). Catalysed by 5'-nucleotidase: Shew185_3010; 5'-nucleotidase: Shew185_1728; 5'/3'-nucleotidase: Shew185_3131; 5'-deoxynucleotidase: Shew185_2135; pyrimidine 5'-nucleotidase: Shew185_0362; 5'-nucleotidase / UDP-sugar diphosphatase: Shew185_2625.
  Deoxyuridine => dUMP. ATP + Deoxyuridine <=> ADP + dUMP (R02099, EC 2.7.1.21). Catalysed by thymidine kinase: Shew185_2861.
  dCMP => Deoxycytidine. dCMP + H2O <=> Deoxycytidine + Orthophosphate (R01664, EC 3.1.3.5, 3.1.3.89, 3.1.3.-). Catalysed by 5'-nucleotidase: Shew185_3010; 5'-nucleotidase: Shew185_1728; 5'/3'-nucleotidase: Shew185_3131; 5'-deoxynucleotidase: Shew185_2135; pyrimidine 5'-nucleotidase: Shew185_0362; 5'-nucleotidase / UDP-sugar diphosphatase: Shew185_2625.
  dCMP <=> dCDP. ATP + dCMP <=> ADP + dCDP (R01665, EC 2.7.4.25). Catalysed by CMP/dCMP kinase: Shew185_2280.
  Deoxycytidine => Deoxyuridine. Deoxycytidine + H2O <=> Deoxyuridine + Ammonia (R02485, EC 3.5.4.5). Catalysed by cytidine deaminase: Shew185_1679.
  dCTP => dUTP. dCTP + H2O <=> dUTP + Ammonia (R02325, EC 3.5.4.13). Catalysed by dCTP deaminase: Shew185_2455.
  dTMP => Thymidine. dTMP + H2O <=> Thymidine + Orthophosphate (R01569, EC 3.1.3.5, 3.1.3.89, 3.1.3.-). Catalysed by 5'-nucleotidase: Shew185_3010; 5'-nucleotidase: Shew185_1728; 5'/3'-nucleotidase: Shew185_3131; 5'-deoxynucleotidase: Shew185_2135; pyrimidine 5'-nucleotidase: Shew185_0362; 5'-nucleotidase / UDP-sugar diphosphatase: Shew185_2625.
  Thymidine => dTMP. ATP + Thymidine <=> ADP + dTMP (R01567, EC 2.7.1.21). Catalysed by thymidine kinase: Shew185_2861.
  dTMP => Thymine. dTMP + H2O <=> Thymine + 2-Deoxy-D-ribose 1-phosphate (R12956, EC 3.2.2.10). Catalysed by pyrimidine/purine-5'-nucleotide nucleosidase: Shew185_1358.
  Thymidine <=> Thymine. Thymidine + Orthophosphate <=> Thymine + 2-Deoxy-D-ribose 1-phosphate (R01570, EC 2.4.2.2, 2.4.2.4). Catalysed by thymidine phosphorylase: Shew185_3229; purine/pyrimidine-nucleoside phosphorylase: Shew185_0265.
  dTTP => dTMP. dTTP + H2O <=> dTMP + Diphosphate (R11323, EC 3.6.1.9, 3.6.1.-). Catalysed by nucleoside triphosphate diphosphatase: Shew185_3138; nucleoside triphosphate pyrophosphatase: Shew185_0500.
  Inosine <=> IMP. ATP + Inosine <=> ADP + IMP (R01131, EC 2.7.1.73). Catalysed by inosine kinase: Shew185_2582.
  Adenosine <=> Adenine. Adenosine + Orthophosphate <=> Adenine + alpha-D-Ribose 1-phosphate (R01561, EC 2.4.2.1). Catalysed by purine-nucleoside phosphorylase: Shew185_3084; purine-nucleoside phosphorylase: Shew185_3227; purine-nucleoside/S-methyl-5'-thioadenosine phosphorylase / adenosine deaminase: Shew185_1087; purine/pyrimidine-nucleoside phosphorylase: Shew185_0265.
  Xanthine => Xanthosine 5'-phosphate. Xanthosine 5'-phosphate + Diphosphate <=> Xanthine + 5-Phospho-alpha-D-ribose 1-diphosphate (R02142, EC 2.4.2.8). Catalysed by hypoxanthine phosphoribosyltransferase: Shew185_3590.
  Xanthosine 5'-phosphate => Xanthosine. Xanthosine 5'-phosphate + H2O <=> Xanthosine + Orthophosphate (R02719, EC 3.1.3.5). Catalysed by 5'-nucleotidase: Shew185_3010; 5'-nucleotidase: Shew185_1728; 5'/3'-nucleotidase: Shew185_3131; 5'-nucleotidase / UDP-sugar diphosphatase: Shew185_2625.
  Xanthosine <=> Xanthine. Xanthosine + Orthophosphate <=> Xanthine + alpha-D-Ribose 1-phosphate (R02297, EC 2.4.2.1). Catalysed by purine-nucleoside phosphorylase: Shew185_3084; purine-nucleoside phosphorylase: Shew185_3227; purine/pyrimidine-nucleoside phosphorylase: Shew185_0265.
  ATP => AMP. ATP + H2O <=> AMP + Diphosphate (R00087, EC 3.6.1.9). Catalysed by nucleoside triphosphate diphosphatase: Shew185_3138.
  ATP => dATP. ATP + Formate <=> dATP + CO2 + H2O (R11634, EC 1.1.98.6). Catalysed by ribonucleoside-triphosphate reductase (formate): Shew185_1650.
  GTP => GMP. GTP + H2O <=> GMP + Diphosphate (R00426, EC 3.6.1.9). Catalysed by nucleoside triphosphate diphosphatase: Shew185_3138.
  GTP => dGTP. GTP + Formate <=> dGTP + CO2 + H2O (R11633, EC 1.1.98.6). Catalysed by ribonucleoside-triphosphate reductase (formate): Shew185_1650.
  UTP => UMP. UTP + H2O <=> UMP + Diphosphate (R00662, EC 3.6.1.9, 3.6.1.-). Catalysed by nucleoside triphosphate diphosphatase: Shew185_3138; nucleoside triphosphate pyrophosphatase: Shew185_0500; UTP pyrophosphatase: Shew185_1643.
  UTP => dUTP. UTP + Formate <=> dUTP + CO2 + H2O (R11635, EC 1.1.98.6). Catalysed by ribonucleoside-triphosphate reductase (formate): Shew185_1650.
  CTP => CMP. CTP + H2O <=> CMP + Diphosphate (R00515, EC 3.6.1.9, 3.6.1.-). Catalysed by nucleoside triphosphate diphosphatase: Shew185_3138; nucleoside triphosphate pyrophosphatase: Shew185_0500.
  CTP => dCTP. CTP + Formate <=> dCTP + CO2 + H2O (R11636, EC 1.1.98.6). Catalysed by ribonucleoside-triphosphate reductase (formate): Shew185_1650.
  Guanosine <=> GMP. ATP + Guanosine <=> ADP + GMP (R01228, EC 2.7.1.73). Catalysed by inosine kinase: Shew185_2582.
  XTP => Xanthosine 5'-phosphate. XTP + H2O <=> Xanthosine 5'-phosphate + Diphosphate (R02720, EC 3.6.1.66). Catalysed by XTP/dITP diphosphohydrolase: Shew185_3045.
  dIDP <=> dITP. ATP + dIDP <=> ADP + dITP (R03530, EC 2.7.4.6). Catalysed by nucleoside-diphosphate kinase: Shew185_2377.
  dITP => 2'-Deoxyinosine 5'-phosphate. dITP + H2O <=> 2'-Deoxyinosine 5'-phosphate + Diphosphate (R03531, EC 3.6.1.66). Catalysed by XTP/dITP diphosphohydrolase: Shew185_3045.
  2'-Deoxyinosine 5'-phosphate => Deoxyinosine. 2'-Deoxyinosine 5'-phosphate + H2O <=> Deoxyinosine + Orthophosphate (R12958, EC 3.1.3.5, 3.1.3.89). Catalysed by 5'-nucleotidase: Shew185_3010; 5'-nucleotidase: Shew185_1728; 5'/3'-nucleotidase: Shew185_3131; 5'-deoxynucleotidase: Shew185_2135; 5'-nucleotidase / UDP-sugar diphosphatase: Shew185_2625.
  Deoxyinosine <=> Hypoxanthine. Deoxyinosine + Orthophosphate <=> Hypoxanthine + 2-Deoxy-D-ribose 1-phosphate (R02748, EC 2.4.2.1). Catalysed by purine-nucleoside phosphorylase: Shew185_3084; purine-nucleoside phosphorylase: Shew185_3227.
  XTP => XDP. XTP + H2O <=> XDP + Orthophosphate (R12589, EC 3.6.1.73). Catalysed by inosine/xanthosine triphosphatase: Shew185_3554.
  ITP => IDP. ITP + H2O <=> IDP + Orthophosphate (R00719, EC 3.6.1.73). Catalysed by inosine/xanthosine triphosphatase: Shew185_3554.
  IDP <=> ITP. ATP + IDP <=> ADP + ITP (R00722, EC 2.7.4.6). Catalysed by nucleoside-diphosphate kinase: Shew185_2377.
  dAMP <=> dADP. ATP + dAMP <=> ADP + dADP (R01547, EC 2.7.4.3). Catalysed by adenylate kinase: Shew185_2584.
  dAMP => Deoxyadenosine. dAMP + H2O <=> Deoxyadenosine + Orthophosphate (R02088, EC 3.1.3.5, 3.1.3.89). Catalysed by 5'-nucleotidase: Shew185_3010; 5'-nucleotidase: Shew185_1728; 5'/3'-nucleotidase: Shew185_3131; 5'-deoxynucleotidase: Shew185_2135; 5'-nucleotidase / UDP-sugar diphosphatase: Shew185_2625.
  Deoxyadenosine => Deoxyinosine. Deoxyadenosine + H2O <=> Deoxyinosine + Ammonia (R02556, EC 3.5.4.4). Catalysed by adenosine deaminase: Shew185_4352.
  Deoxyadenosine <=> Adenine. Deoxyadenosine + Orthophosphate <=> Adenine + 2-Deoxy-D-ribose 1-phosphate (R02557, EC 2.4.2.1). Catalysed by purine-nucleoside phosphorylase: Shew185_3084; purine-nucleoside phosphorylase: Shew185_3227.

Name of this pathway: Nucleotide metabolism - Shewanella baltica OS185
KEGG pathway sbm01232
Class: Pathway map

[Modules complete in this genome]
  Adenine ribonucleotide biosynthesis, IMP => ADP,ATP (M00049)
  Guanine ribonucleotide biosynthesis, IMP => GDP,GTP (M00050)
  Pyrimidine ribonucleotide biosynthesis, UMP => UDP/UTP,CDP/CTP (M00052)
  Deoxyribonucleotide biosynthesis, ADP/GDP/CDP/UDP => dATP/dGTP/dCTP/dUTP (M00053)
  Pyrimidine deoxyribonucleotide biosynthesis, UDP => dTTP (M00938)
